quercetin_model (AndrasHartmann/OptPipe): Cysteine Metabolism
Organism: an organism or community that the file does not name
9 reactions and 9 genes.

1. cysI
   3 H2O + 3 NADP+ + Hydrogen sulfide ⇌ 5 H+ + 3 NADPH + Sulfite  (cytoplasm)
   Genes: cysI

2. cysND
   ATP C10H12N5O13P3 + H2O + GTP C10H12N5O14P3 + Sulfite ⇌ Phosphate + GDP C10H12N5O11P2 + Diphosphate + Adenosine 5'-phosphosulfate  (cytoplasm)
   Genes: cysND

3. cysH 1 (cysH_1)
   Reduced thioredoxin + Adenosine 5'-phosphosulfate → 2 H+ + AMP C10H12N5O7P + Oxidized thioredoxin + Sulfite  (cytoplasm)
   Genes: cysH_1

4. cysC
   ATP C10H12N5O13P3 + Adenosine 5'-phosphosulfate ⇌ H+ + ADP C10H12N5O10P2 + 3'-Phosphoadenylyl sulfate  (cytoplasm)
   Genes: cysC

5. cysH 2 (cysH_2)
   Reduced thioredoxin + 3'-Phosphoadenylyl sulfate → 2 H+ + Oxidized thioredoxin + Sulfite + Adenosine 3',5'-bisphosphate  (cytoplasm)
   Genes: cysH_2

6. unk 34 (unk_34)
   H2O + Adenosine 3',5'-bisphosphate → Phosphate + AMP C10H12N5O7P  (cytoplasm)
   Genes: unk_34

7. cysE
   Acetyl-CoA + L-Serine → CoA + O-Acetyl-L-serine  (cytoplasm)
   Genes: cysE

8. cysKM
   Hydrogen sulfide + O-Acetyl-L-serine → H+ + Acetate + L-Cysteine  (cytoplasm)
   Genes: cysKM

9. ureA
   Urea CH4N2O → CO2 + 2 Ammonia  (cytoplasm)
   Genes: ureA